# Polyketide sugar unit biosynthesis - Neomoorella thermoacetica DSM 521
KEGG pathway mtho00523
Organism: Neomoorella thermoacetica DSM 521 (Prokaryotes > Bacteria > Clostridia > Neomoorella)
Genes are placed on KEGG's reference pathway by orthology. The organism may not use every step.
Class: Metabolism > Metabolism of terpenoids and polyketides

dTDP-L-Rha biosynthesis, Glc-1P => dTDP-L-Rha (module M00793, partly present):
1) D-Glucose 1-phosphate => dTDP-glucose. Reaction R02328. No gene is listed for this step.
2) dTDP-glucose => dTDP-4-oxo-6-deoxy-D-glucose. dTDP-glucose <=> dTDP-4-oxo-6-deoxy-D-glucose + H2O (R06513, EC 4.2.1.46). Catalysed by dTDP-glucose 4,6-dehydratase: rfbB (MOTHE_c01750).
3) dTDP-4-oxo-6-deoxy-D-glucose <=> dTDP-4-dehydro-beta-L-rhamnose (R06514, EC 5.1.3.13). Catalysed by dTDP-4-dehydrorhamnose 3,5-epimerase: rfbC (MOTHE_c01770).
4) dTDP-4-dehydro-beta-L-rhamnose => dTDP-L-rhamnose. dTDP-L-rhamnose + NADP+ <=> dTDP-4-dehydro-beta-L-rhamnose + NADPH + H+ (R02777, EC 1.1.1.133). Catalysed by dTDP-4-dehydrorhamnose reductase: rmlD (MOTHE_c01760).
